Pathway: Naphthalene degradation - Vibrio sp. VB16
KEGG pathway viv00626
Organism: Vibrio sp. VB16 (Prokaryotes > Bacteria > other Gammaproteobacteria > Vibrio)
Derived from the reference map by orthology, which does not show that the pathway is active here.
Only part of this genome's gene assignments is listed here.
Class: Metabolism > Xenobiotics biodegradation and metabolism

Reactions:
- 1-Hydroxymethylnaphthalene => 1-Naphthaldehyde. 1-Hydroxymethylnaphthalene + NAD+ <=> 1-Naphthaldehyde + NADH + H+ (R06917, EC 1.1.1.1). Catalysed by acetaldehyde dehydrogenase / alcohol dehydrogenase: adhE (IUZ65_011390).
- (2-Naphthyl)methanol => 2-Naphthaldehyde. (2-Naphthyl)methanol + NAD+ <=> 2-Naphthaldehyde + NADH + H+ (R06927, EC 1.1.1.1). Catalysed by acetaldehyde dehydrogenase / alcohol dehydrogenase: adhE.
